One subsystem of GCA_014931415.1 (dienerlab/2026_strain_course), a genome-scale metabolic model of an organism or community that the file does not name: 6 reactions and 5 genes.

reaction | equation | compartment | EC | gene rule | PMID
diphosphate phosphohydrolase | H2O + PPi → 2 Phosphate + H+ | cytosol | 3.6.1.1 | CP063121_1_643 or CP063121_1_79 | -
Triphosphate phosphohydrolase | H2O + Triphosphate → PPi + Phosphate + H+ | cytosol | 3.6.1.1 | CP063121_1_643 or CP063121_1_79 | -
AMP:diphosphate phospho-D-ribosyltransferase | PRPP + Adenine → PPi + H+ + AMP | cytosol | 2.4.2.7 | CP063121_1_1156 or CP063121_1_1710 or CP063121_1_550 | -
GMP:diphosphate 5-phospho-alpha-D-ribosyltransferase | PRPP + Guanine → PPi + H+ + GMP | cytosol | 2.4.2.7 | CP063121_1_1156 or CP063121_1_1710 or CP063121_1_550 | -
1-(5'-Phosphoribosyl)-5-amino-4-imidazolecarboxamide:pyrophosphate phosphoribosyltransferase | PRPP + 5-Amino-4-imidazolecarboxyamide → PPi + H+ + AICAR | cytosol | 2.4.2.7 | CP063121_1_1710 | -
adenine phosphoribosyltransferase | PPi + H+ + AICAR ⇌ PRPP + C04051 | cytosol | 2.4.2.7 | CP063121_1_1710 | -

Genes: CP063121_1_643, CP063121_1_79, CP063121_1_1156, CP063121_1_1710, CP063121_1_550

Subsystem: (aminomethyl)phosphonate degradation